EMBL GEMs Acaryochloris marina MBIC11017: Aromatic Compound degradation
Organism: Acaryochloris marina MBIC11017
4 reactions and 2 genes.
The model file names no subsystems; reactions are grouped by the subsystem or pathway that their identifiers have in BiGG, VMH, KEGG or MetaCyc, so a group may be only a fragment of its pathway.

1. Benzoate CoA ligase (BCOALIG), EC 6.2.1.25
   ATP + Coenzyme A + 4 H+ + Benzoate → AMP + Diphosphate + Benzoyl-CoA  (cytosol)
   Genes: WP_012166744.1

2. Succinyl:benzoate CoA transferase (SUCBZT1)
   4 H+ + Succinyl-CoA + Benzoate ⇌ Succinate + Benzoyl-CoA  (cytosol)
   Genes: WP_012161100.1

3. Succinyl:4-hydroxybenzoate CoA transferase (SUCBZT2)
   4-Hydroxybenzoate + Succinyl-CoA ⇌ Succinate + 4 hydroxybenoyl CoA  (cytosol)
   Genes: WP_012161100.1

4. 4-hydroxybenzoate--coenzyme A ligase (BCOALIG2), EC 6.2.1.27
   4-Hydroxybenzoate + ATP + Coenzyme A → AMP + Diphosphate + 4 hydroxybenoyl CoA  (cytosol)
   Genes: WP_012166744.1

Genes: WP_012166744.1, WP_012161100.1